Pathway: Microbial metabolism in diverse environments - Aromatoleum aromaticum (part 2 of 2)
KEGG pathway eba01120
Organism: Aromatoleum aromaticum (Prokaryotes > Bacteria > Betaproteobacteria > Aromatoleum)
Projected from a reference pathway through KEGG orthologs, so not all of it need apply to this organism.

Further reactions:
* 4-Phospho-L-aspartate <=> L-Aspartate 4-semialdehyde. L-Aspartate 4-semialdehyde + Orthophosphate + NADP+ <=> 4-Phospho-L-aspartate + NADPH + H+ (R02291, EC 1.2.1.11). Catalysed by aspartate-semialdehyde dehydrogenase: asd (ebA4761).
* D-Fructose 6-phosphate <=> D-Fructose 1,6-bisphosphate. ATP + D-Fructose 6-phosphate <=> ADP + D-Fructose 1,6-bisphosphate (R00756, EC 2.7.1.11). Catalysed by ATP-dependent phosphofructokinase / diphosphate-dependent phosphofructokinase: pfkA (ebA5088).
* (S)-Malate <=> Pyruvate + CO2. (S)-Malate + NADP+ <=> Pyruvate + CO2 + NADPH + H+ (R00216, EC 1.1.1.40). Catalysed by malate dehydrogenase (oxaloacetate-decarboxylating)(NADP+): maeB2 (ebA4043), maeB1 (ebA4392).
* Nitrate <=> Nitrite. Nitrate + Hydroquinone <=> Nitrite + Quinone + H2O (R09497, EC 1.7.5.1). Catalysed by nitrate reductase / nitrite oxidoreductase, alpha subunit: narG; nitrate reductase / nitrite oxidoreductase, beta subunit: narH; nitrate reductase gamma subunit: narI.
* Thiosulfate <=> Tetrathionate. 2 Thiosulfate + 2 Ferricytochrome c <=> Tetrathionate + 2 Ferrocytochrome c (R00029, EC 1.8.2.2). Catalysed by thiosulfate dehydrogenase: cytC5 (ebA618).
* (Z)-But-2-ene-1,2,3-tricarboxylate <=> (2S,3R)-3-Hydroxybutane-1,2,3-tricarboxylate. (2S,3R)-3-Hydroxybutane-1,2,3-tricarboxylate <=> (Z)-But-2-ene-1,2,3-tricarboxylate + H2O (R04425, EC 4.2.1.99). Catalysed by aconitate hydratase 2 / 2-methylisocitrate dehydratase: acnB; aconitate hydratase A / 2-methylisocitrate dehydratase: acnA, acnA2.
* Acetaldehyde <=> Acetate. Acetaldehyde + NAD+ + H2O <=> Acetate + NADH + H+ (R00710, EC 1.2.1.3). Catalysed by aldehyde dehydrogenase (NAD+): betB (ebA4621); alcohol / (R,R)-butanediol / aldehyde dehydrogenase: ebA3118.
* Acetate <=> Acetyl-CoA. ATP + Acetate + CoA <=> ADP + Acetyl-CoA + Orthophosphate (R00229, EC 6.2.1.13). Catalysed by acetate---CoA ligase (ADP-forming): ebA2194, ferA (ebA5611), ferA (ebA5667).
* Acetaldehyde <=> Acetate. Acetaldehyde + NADP+ + H2O <=> Acetate + NADPH + H+ (R00711, EC 1.2.1.-). Catalysed by aldehyde dehydrogenase: dhaL (ebA2242), aldB (ebA4625).
* Glycolate <=> Glyoxylate. Glycolate + Oxygen <=> Glyoxylate + Hydrogen peroxide (R00475, EC 1.1.3.15). Catalysed by glycolate dehydrogenase FAD-linked subunit: glcD (ebA4490); glycolate dehydrogenase FAD-binding subunit: glcE (ebA4491); glycolate dehydrogenase iron-sulfur subunit: glcF (ebA4492).
* Glycolate <=> Glyoxylate. Glycolate + Acceptor <=> Glyoxylate + Reduced acceptor (R00476, EC 1.1.99.14). Catalysed by glycolate dehydrogenase FAD-linked subunit: glcD; glycolate dehydrogenase FAD-binding subunit: glcE; glycolate dehydrogenase iron-sulfur subunit: glcF.
* Fumarate + Acetoacetate <=> 4-Fumarylacetoacetate. Acetoacetate + Fumarate <=> 4-Fumarylacetoacetate + H2O (R01364, EC 3.7.1.2). Catalysed by fumarylacetoacetate (FAA) hydrolase: ebA3300.
* (S)-Malate <=> Glyoxylate. (S)-Malate + CoA <=> Acetyl-CoA + H2O + Glyoxylate (R00472, EC 2.3.3.9). Catalysed by malate synthase: glcB (ebA819).
* Pyruvate <=> Phosphoenolpyruvate. ATP + Pyruvate <=> ADP + Phosphoenolpyruvate (R00200, EC 2.7.1.40). Catalysed by pyruvate kinase: pykA (ebA1105).
* Phosphoenolpyruvate <=> Enolpyruvoyl-2-diphospho-5'-guanosine. Phosphoenolpyruvate + GTP <=> Enolpyruvoyl-2-diphospho-5'-guanosine + Diphosphate (R12646, EC 2.7.7.105). Catalysed by 2-phospho-L-lactate/phosphoenolpyruvate guanylyltransferase: p2A342.
* Enolpyruvoyl-2-diphospho-5'-guanosine + 7,8-Didemethyl-8-hydroxy-5-deazariboflavin <=> Dehydro coenzyme F420-0. Enolpyruvoyl-2-diphospho-5'-guanosine + 7,8-Didemethyl-8-hydroxy-5-deazariboflavin <=> GMP + Dehydro coenzyme F420-0 (R12648, EC 2.7.8.28). Catalysed by LPPG:FO 2-phospho-L-lactate transferase: p2A344.
* Pyruvate <=> Acetyl-CoA. Pyruvate + CoA + NAD+ <=> Acetyl-CoA + CO2 + NADH + H+ (R00209, EC 1.2.1.104). Catalysed by pyruvate dehydrogenase E1 component: aceE (ebA133); dihydrolipoyl dehydrogenase: lpd (ebA136), ldp (ebA6683); pyruvate dehydrogenase E2 component (dihydrolipoyllysine-residue acetyltransferase): aceF (ebA135).
* Succinate semialdehyde <=> Succinate. Succinate semialdehyde + NAD+ + H2O <=> Succinate + NADH + H+ (R00713, EC 1.2.1.16). Catalysed by succinate-semialdehyde dehydrogenase / glutarate-semialdehyde dehydrogenase: gabD.
* Succinate semialdehyde <=> Succinate. Succinate semialdehyde + NADP+ + H2O <=> Succinate + NADPH + H+ (R00714, EC 1.2.1.16, 1.2.1.79). Catalysed by succinate-semialdehyde dehydrogenase / glutarate-semialdehyde dehydrogenase: gabD.
* (S)-3-Hydroxybutanoyl-CoA <=> Acetoacetyl-CoA. (S)-3-Hydroxybutanoyl-CoA + NADP+ <=> Acetoacetyl-CoA + NADPH + H+ (R01976, EC 1.1.1.157). Catalysed by 3-hydroxybutyryl-CoA dehydrogenase: c2A173, paaH, hbdA, ditN, had.
* Oxaloacetate <=> Phosphoenolpyruvate. GTP + Oxaloacetate <=> GDP + Phosphoenolpyruvate + CO2 (R00431, EC 4.1.1.32). Catalysed by phosphoenolpyruvate carboxykinase (GTP): ppcK (ebA4040).
* Oxaloacetate <=> Phosphoenolpyruvate. ITP + Oxaloacetate <=> IDP + Phosphoenolpyruvate + CO2 (R00726, EC 4.1.1.32). Catalysed by phosphoenolpyruvate carboxykinase (GTP): ppcK.
* Adipyl-CoA <=> 5-Carboxy-2-pentenoyl-CoA. Adipyl-CoA + FAD <=> 5-Carboxy-2-pentenoyl-CoA + FADH2 (R06943, EC 1.3.99.-). Catalysed by acyl-CoA dehydrogenase: ebA1953.
* L-Glutamate <=> L-Glutamine. 2 L-Glutamate + NADP+ <=> L-Glutamine + 2-Oxoglutarate + NADPH + H+ (R00114, EC 1.4.1.13). Catalysed by glutamate synthase (NADPH) large chain: gls1; glutamate synthase (NADPH) small chain: gltD.
* L-Glutamate <=> 2-Oxoglutarate. L-Glutamate + NAD+ + H2O <=> 2-Oxoglutarate + Ammonia + NADH + H+ (R00243, EC 1.4.1.2). Catalysed by glutamate dehydrogenase: gdh (ebA3619).
* 2-Oxoglutarate <=> Succinyl-CoA. 2-Oxoglutarate + CoA + NAD+ <=> Succinyl-CoA + CO2 + NADH + H+ (R08549, EC 1.2.1.105). Catalysed by 2-oxoglutarate dehydrogenase E1 component: sucA (ebA6685); dihydrolipoyl dehydrogenase: lpd, ldp; 2-oxoglutarate dehydrogenase E2 component (dihydrolipoamide succinyltransferase): sucB (ebA6684).
* L-Glutamate <=> L-Glutamyl-tRNA(Glu). tRNA(Glu) + L-Glutamate + ATP <=> L-Glutamyl-tRNA(Glu) + Diphosphate + AMP (R05578, EC 6.1.1.17). Catalysed by glutamyl-tRNA synthetase: gltX (ebA6855).
* L-Glutamyl-tRNA(Glu) <=> (S)-4-Amino-5-oxopentanoate. L-Glutamyl-tRNA(Glu) + NADPH + H+ <=> (S)-4-Amino-5-oxopentanoate + tRNA(Glu) + NADP+ (R04109, EC 1.2.1.70). Catalysed by glutamyl-tRNA reductase: hemA (ebA1179).
* (S)-4-Amino-5-oxopentanoate <=> 5-Aminolevulinate. 5-Aminolevulinate <=> (S)-4-Amino-5-oxopentanoate (R02272, EC 5.4.3.8). Catalysed by glutamate-1-semialdehyde 2,1-aminomutase: hemL (ebA1743).
* 5-Aminolevulinate <=> Porphobilinogen. 2 5-Aminolevulinate <=> Porphobilinogen + 2 H2O (R00036, EC 4.2.1.24). Catalysed by porphobilinogen synthase: hemB (ebA1071).
* Porphobilinogen <=> Hydroxymethylbilane. 4 Porphobilinogen + H2O <=> Hydroxymethylbilane + 4 Ammonia (R00084, EC 2.5.1.61). Catalysed by hydroxymethylbilane synthase: hemC (ebA1166).
* Hydroxymethylbilane <=> Uroporphyrinogen III. Hydroxymethylbilane <=> Uroporphyrinogen III + H2O (R03165, EC 4.2.1.75). Catalysed by uroporphyrinogen-III synthase: hemD (ebA1165).
* Uroporphyrinogen III <=> Precorrin 2. 2 S-Adenosyl-L-methionine + Uroporphyrinogen III <=> 2 S-Adenosyl-L-homocysteine + Precorrin 2 (R03194, EC 2.1.1.107). Catalysed by uroporphyrin-III C-methyltransferase: cysG (ebA4025), cysG (ebA885); uroporphyrin-III C-methyltransferase: nirE (ebA1162).
* Isocitrate <=> Glyoxylate. Isocitrate <=> Succinate + Glyoxylate (R00479, EC 4.1.3.1). Catalysed by isocitrate/methylisocitrate lyase: aceA (ebA4473).
* 3-Phospho-D-glycerate <=> 3-Phosphonooxypyruvate. 3-Phospho-D-glycerate + NAD+ <=> 3-Phosphonooxypyruvate + NADH + H+ (R01513, EC 1.1.1.95). Catalysed by D-3-phosphoglycerate dehydrogenase / 2-oxoglutarate reductase: serA (ebA6869).
* D-Fructose 6-phosphate <=> D-Fructose 1,6-bisphosphate. Diphosphate + D-Fructose 6-phosphate <=> Orthophosphate + D-Fructose 1,6-bisphosphate (R00764, EC 2.7.1.90). Catalysed by ATP-dependent phosphofructokinase / diphosphate-dependent phosphofructokinase: pfkA.
* D-Ribose 5-phosphate <=> 5-Phospho-alpha-D-ribose 1-diphosphate. ATP + D-Ribose 5-phosphate <=> AMP + 5-Phospho-alpha-D-ribose 1-diphosphate (R01049, EC 2.7.6.1). Catalysed by ribose-phosphate pyrophosphokinase: ebA1406, ebA3224.
* D-Lysine <=> 6-Amino-2-oxohexanoate. D-Lysine + 2-Oxo acid <=> 6-Amino-2-oxohexanoate + D-Amino acid (R02851, EC 2.6.1.21). Catalysed by D-alanine transaminase: ebA3046.
* L-Serine <=> O-Acetyl-L-serine. L-Serine + Acetyl-CoA <=> O-Acetyl-L-serine + CoA (R00586, EC 2.3.1.30). Catalysed by serine O-acetyltransferase: cysE (ebA6405).
* Hydrogen sulfide + O-Acetyl-L-serine <=> Acetate + L-Cysteine. O-Acetyl-L-serine + Hydrogen sulfide <=> L-Cysteine + Acetate (R00897, EC 2.5.1.47). Catalysed by cysteine synthase: cysK (ebA4678).
* L-Serine <=> 5,10-Methylenetetrahydromethanopterin. L-Serine + 5,6,7,8-Tetrahydromethanopterin <=> 5,10-Methylenetetrahydromethanopterin + Glycine + H2O (R09099, EC 2.1.2.1). Catalysed by glycine hydroxymethyltransferase: glyA.
* 2-Phospho-D-glycerate <=> 3-Phospho-D-glycerate (R01518, EC 5.4.2.11). Catalysed by 2,3-bisphosphoglycerate-dependent phosphoglycerate mutase: gpmA (ebA1052); 2,3-bisphosphoglycerate-dependent phosphoglycerate mutase: gpmB (ebA1038).
* alpha-D-Glucose 6-phosphate <=> beta-D-Fructose 6-phosphate (R02740, EC 5.3.1.9). Catalysed by glucose-6-phosphate isomerase: pgi.
* 2,5-Dihydroxybenzoate <=> Maleylpyruvate. 2,5-Dihydroxybenzoate + Oxygen <=> Maleylpyruvate (R02656, EC 1.13.11.4). Catalysed by gentisate 1,2-dioxygenase: nagI (ebA1373), nagI (ebA5613).
* Maleylpyruvate <=> 3-Fumarylpyruvate (R03868, EC 5.2.1.4). Catalysed by maleylpyruvate isomerase: nagL (ebA1379).
* 3-Fumarylpyruvate <=> Fumarate + Pyruvate. 3-Fumarylpyruvate + H2O <=> Fumarate + Pyruvate (R01085, EC 3.7.1.20). Catalysed by fumarylpyruvate hydrolase: nagK (ebA1377).
* 4-Hydroxybenzoate <=> Phenol. 4-Hydroxybenzoate <=> Phenol + CO2 (R01238, EC 4.1.1.61). Catalysed by flavin prenyltransferase: ppcY (ebA3133), ubiX (ebA5680), ubiX_R (p2A113), ubiX_R (p2A138).
* Phenol <=> Phenolic phosphate. Phenol + ATP + H2O <=> Phenolic phosphate + AMP + Orthophosphate (R05625, EC 2.7.1.238). Catalysed by phenol phosphorylase subunit alpha: ppsA (ebA3144); phenol phosphorylase subunit beta: ppsB (ebA3143); phenol phosphorylase subunit delta gamma: ppsC (ebD7).
* Phenolic phosphate <=> 4-Hydroxybenzoate. Phenolic phosphate + CO2 + H2O <=> 4-Hydroxybenzoate + Orthophosphate (R05603, EC 4.1.1.123). Catalysed by phenyl-phosphate phosphatase/carboxylase subunit alpha: ppcA (ebA3138); phenyl-phosphate phosphatase/carboxylase subunit beta: ppcB (ebA3141); phenyl-phosphate phosphatase/carboxylase subunit gamma: ppcD (ebD5); phenyl-phosphate phosphatase/carboxylase subunit delta: ppcC (ebD6).
* Formate <=> CO2. Formate + NAD+ <=> H+ + CO2 + NADH (R00519, EC 1.17.1.9). Catalysed by formate dehydrogenase major subunit: fdhA (ebA2749), fdhA (ebA2936); formate dehydrogenase iron-sulfur subunit: fdhB (ebA2935); formate dehydrogenase subunit gamma: fdhC (ebA2933); formate dehydrogenase beta subunit: fdhB (ebA2750).
* 4-Hydroxybenzoate <=> 4-Hydroxybenzoyl-CoA. ATP + 4-Hydroxybenzoate + CoA <=> AMP + Diphosphate + 4-Hydroxybenzoyl-CoA (R01300, EC 6.2.1.27). Catalysed by 3-hydroxybenzoate/4-hydroxybenzoate---CoA ligase: hbcL (ebA727).
* 4-Hydroxybenzoyl-CoA <=> Benzoyl-CoA. 4-Hydroxybenzoyl-CoA + Reduced ferredoxin <=> Benzoyl-CoA + Oxidized ferredoxin + H2O (R05316, EC 1.1.7.1). Catalysed by 4-hydroxybenzoyl-CoA reductase subunit gamma: hcrC (ebA3604); 4-hydroxybenzoyl-CoA reductase subunit alpha: hcrA (ebA3603); 4-hydroxybenzoyl-CoA reductase subunit beta: hcrB (ebA3602).
* Benzoyl-CoA <=> 2,3-Epoxy-2,3-dihydrobenzoyl-CoA. Benzoyl-CoA + NADPH + H+ + Oxygen <=> 2,3-Epoxy-2,3-dihydrobenzoyl-CoA + NADP+ + H2O (R09555, EC 1.14.13.208). Catalysed by benzoyl-CoA 2,3-epoxidase subunit A: boxA (ebA2766); benzoyl-CoA 2,3-epoxidase subunit B: boxB (ebA2765).
* 4-Hydroxybenzoate <=> 4-Hydroxybenzoyl-CoA. 4-Hydroxybenzoyl-CoA + H2O <=> 4-Hydroxybenzoate + CoA (R01301, EC 3.1.2.23). Catalysed by 4-hydroxybenzoyl-CoA thioesterase: ebA2752.
* Benzoate <=> Benzoyl-CoA. ATP + Benzoate + CoA <=> AMP + Diphosphate + Benzoyl-CoA (R01422, EC 6.2.1.25). Catalysed by benzoate-CoA ligase: bclA (ebA2757), bclA (ebA5301).
* 3-Hydroxybenzoate <=> 2,5-Dihydroxybenzoate. 3-Hydroxybenzoate + Oxygen + NADH + H+ <=> 2,5-Dihydroxybenzoate + NAD+ + H2O (R02589, EC 1.14.13.24). Catalysed by 3-hydroxybenzoate 6-monooxygenase: s5h (ebA1378).
* Methylamine <=> Formaldehyde. Methylamine + H2O + 2 Amicyanin <=> Formaldehyde + Ammonia + 2 Reduced amicyanin + 2 H+ (R00606, EC 1.4.9.1). Catalysed by quinohemoprotein amine dehydrogenase: qhpA (ebA2235), qhpA (ebA5178).
* S-(Hydroxymethyl)glutathione <=> S-Formylglutathione. S-(Hydroxymethyl)glutathione + NAD+ <=> S-Formylglutathione + NADH + H+ (R06983, EC 1.1.1.284). Catalysed by S-(hydroxymethyl)glutathione dehydrogenase / alcohol dehydrogenase: fdhG (ebA5713).
* S-Formylglutathione <=> Formate. S-Formylglutathione + H2O <=> Formate + Glutathione (R00527, EC 3.1.2.12). Catalysed by S-formylglutathione hydrolase: ebA5712.
* 3-Hydroxybenzaldehyde <=> 3-Hydroxybenzoate. 3-Hydroxybenzaldehyde + NAD+ + H2O <=> 3-Hydroxybenzoate + NADH + H+ (R07667, EC 1.2.1.28). Catalysed by benzaldehyde dehydrogenase (NAD): ald.
* 4-Cresol <=> 4-Hydroxybenzaldehyde. 4-Cresol + 4 Oxidized azurin + H2O <=> 4-Hydroxybenzaldehyde + 4 Reduced azurin + 4 H+ (R02675, EC 1.17.9.1). Catalysed by 4-cresol dehydrogenase (hydroxylating) flavoprotein subunit: ebA310, pchF (ebA3165), ebA5380; 4-cresol dehydrogenase (hydroxylating) cytochrome subunit: pchC (ebB97).
* 4-Hydroxybenzaldehyde <=> 4-Hydroxybenzoate. 4-Hydroxybenzaldehyde + NAD+ + H2O <=> 4-Hydroxybenzoate + NADH + H+ (R01293, EC 1.2.1.28). Catalysed by benzaldehyde dehydrogenase (NAD): ald.
* 4-Hydroxybenzaldehyde <=> 4-Hydroxybenzoate. 4-Hydroxybenzaldehyde + NADP+ + H2O <=> 4-Hydroxybenzoate + NADPH + H+ (R01294, EC 1.2.1.96). Catalysed by 4-hydroxybenzaldehyde dehydrogenase (NADP+): pchA (ebA3161).
* Coenzyme F420 <=> Reduced coenzyme F420. Coenzyme F420 + Hydrogen <=> Reduced coenzyme F420 (R03025, EC 1.12.98.1). Catalysed by coenzyme F420 hydrogenase subunit beta: ebA1514.
* L-Aspartate 4-semialdehyde <=> (2S,4S)-4-Hydroxy-2,3,4,5-tetrahydrodipicolinate. L-Aspartate 4-semialdehyde + Pyruvate <=> (2S,4S)-4-Hydroxy-2,3,4,5-tetrahydrodipicolinate + H2O (R10147, EC 4.3.3.7). Catalysed by 4-hydroxy-tetrahydrodipicolinate synthase: dapA (ebA774).
* Pimeloyl-CoA <=> 6-Carboxyhex-2-enoyl-CoA. Pimeloyl-CoA + NAD+ <=> 6-Carboxyhex-2-enoyl-CoA + NADH + H+ (R05311, EC 1.3.1.62). Catalysed by pimeloyl-CoA dehydrogenase large subunit: ebA5668; pimeloyl-CoA dehydrogenase small subunit: pimD (ebA5669).
* 3-Hydroxypimeloyl-CoA <=> 3-Oxopimeloyl-CoA. 3-Hydroxypimeloyl-CoA + NAD+ <=> 3-Oxopimeloyl-CoA + NADH + H+ (R05305, EC 1.1.1.35). Catalysed by 3-hydroxyacyl-CoA dehydrogenase / enoyl-CoA hydratase / 3-hydroxybutyryl-CoA epimerase: fadB; 3-hydroxyacyl-CoA dehydrogenase: ebA2315, ebA5620.
* 3-Oxopimeloyl-CoA <=> Glutaryl-CoA. 3-Oxopimeloyl-CoA + CoA <=> Glutaryl-CoA + Acetyl-CoA (R05586, EC 2.3.1.16). Catalysed by acetyl-CoA acyltransferase: ebA2314, ditO.
* Ammonia <=> L-Glutamine. ATP + L-Glutamate + Ammonia <=> ADP + Orthophosphate + L-Glutamine (R00253, EC 6.3.1.2). Catalysed by glutamine synthetase: glnA (ebA4121).
* Sulfate <=> Adenylyl sulfate. ADP + Sulfate <=> Orthophosphate + Adenylyl sulfate (R00530, EC 2.7.7.5). Catalysed by sulfate adenylyltransferase (ADP) / ATP adenylyltransferase: ebA5257.
* Sulfite <=> Sulfate. Sulfite + Quinone + H2O <=> Sulfate + Hydroquinone (R11487, EC 1.8.5.6). Catalysed by sulfite dehydrogenase (quinone) subunit SoeC: padX2 (ebA5631).
* O-Succinyl-L-homoserine + Hydrogen sulfide <=> L-Homocysteine + Succinate (R01288, EC 2.5.1.-). Catalysed by O-succinylhomoserine sulfhydrylase: metZ (ebA4785).
* Anthraniloyl-CoA <=> 2-Amino-5-oxocyclohex-1-enecarbonyl-CoA. Anthraniloyl-CoA + Oxygen + 2 NADH + 2 H+ <=> 2-Amino-5-oxocyclohex-1-enecarbonyl-CoA + H2O + 2 NAD+ (R03998, EC 1.14.13.40). Catalysed by anthraniloyl-CoA monooxygenase: abmA (ebA2164).
* Anthraniloyl-CoA <=> 2-Amino-5-oxocyclohex-1-enecarbonyl-CoA. Anthraniloyl-CoA + Oxygen + 2 NADPH + 2 H+ <=> 2-Amino-5-oxocyclohex-1-enecarbonyl-CoA + H2O + 2 NADP+ (R03999, EC 1.14.13.40). Catalysed by anthraniloyl-CoA monooxygenase: abmA.
* Thiosulfate <=> Sulfite. Thiosulfate + Cyanide ion <=> Sulfite + Thiocyanate (R01931, EC 2.8.1.1). Catalysed by thiosulfate/3-mercaptopyruvate sulfurtransferase: tst (ebA4460).
* Thiosulfate <=> Hydrogen sulfide. Thiosulfate + Menaquinol <=> Sulfite + Hydrogen sulfide + Menaquinone (R10149, EC 1.8.5.5). Catalysed by thiosulfate reductase / polysulfide reductase chain A: ebA1017.
* Thiosulfate <=> Tetrathionate. Tetrathionate + 2 e- <=> 2 Thiosulfate (R10150). Catalysed by tetrathionate reductase subunit A: ttrA (ebD4); tetrathionate reductase subunit B: ttrB (ebA3055); tetrathionate reductase subunit C: ttrC (ebA3056).
* D-Glucose 1-phosphate <=> UDP-glucose. UTP + D-Glucose 1-phosphate <=> Diphosphate + UDP-glucose (R00289, EC 2.7.7.9). Catalysed by UTP--glucose-1-phosphate uridylyltransferase: epsT (ebA6378).
* UDP-glucose <=> UDP-glucuronate. UDP-glucose + H2O + 2 NAD+ <=> UDP-glucuronate + 2 NADH + 2 H+ (R00286, EC 1.1.1.22). Catalysed by UDPglucose 6-dehydrogenase: ugd (ebA899).
* O-Phospho-L-serine <=> L-Serine. O-Phospho-L-serine + H2O <=> L-Serine + Orthophosphate (R00582, EC 3.1.3.3). Catalysed by phosphoserine phosphatase: serB (ebA6034); phosphoserine / homoserine phosphotransferase: thrH (ebA3466).
* Ethanol <=> Acetaldehyde. Ethanol + NAD+ <=> Acetaldehyde + NADH + H+ (R00754, EC 1.1.1.1). Catalysed by S-(hydroxymethyl)glutathione dehydrogenase / alcohol dehydrogenase: fdhG; alcohol dehydrogenase: adhB (ebA4623); alcohol / (R,R)-butanediol / aldehyde dehydrogenase: ebA3118.
* D-Fructose 1-phosphate <=> Glycerone phosphate. D-Fructose 1-phosphate <=> Glycerone phosphate + D-Glyceraldehyde (R02568, EC 4.1.2.13). Catalysed by fructose-bisphosphate aldolase, class II: fbaA.
* beta-D-Glucose <=> beta-D-Glucose 6-phosphate. ATP + beta-D-Glucose <=> ADP + beta-D-Glucose 6-phosphate (R01600, EC 2.7.1.2). Catalysed by glucokinase: glk (ebA584).
* alpha-D-Glucose <=> alpha-D-Glucose 6-phosphate. ATP + alpha-D-Glucose <=> ADP + alpha-D-Glucose 6-phosphate (R01786, EC 2.7.1.2). Catalysed by glucokinase: glk.
* D-Glucose 1-phosphate <=> alpha-D-Glucose 6-phosphate (R00959, EC 5.4.2.2). Catalysed by phosphomannomutase / phosphoglucomutase: ebA996.
* Butanoyl-CoA <=> Crotonoyl-CoA. Butanoyl-CoA + FAD <=> FADH2 + Crotonoyl-CoA (R01175, EC 1.3.8.1). Catalysed by butyryl-CoA dehydrogenase: ebA3640.
* L-Homoserine <=> O-Phospho-L-homoserine. ATP + L-Homoserine <=> ADP + O-Phospho-L-homoserine (R01771, EC 2.7.1.39). Catalysed by phosphoserine / homoserine phosphotransferase: thrH; homoserine kinase type II: thrB (ebA3979).
* O-Phospho-L-homoserine <=> L-Threonine. O-Phospho-L-homoserine + H2O <=> L-Threonine + Orthophosphate (R01466, EC 4.2.3.1). Catalysed by threonine synthase: thrC (ebA4955).
* L-Homoserine <=> L-Aspartate 4-semialdehyde. L-Homoserine + NAD+ <=> L-Aspartate 4-semialdehyde + NADH + H+ (R01773, EC 1.1.1.3). Catalysed by homoserine dehydrogenase: thrA (ebA4952).
* L-Homoserine <=> L-Aspartate 4-semialdehyde. L-Homoserine + NADP+ <=> L-Aspartate 4-semialdehyde + NADPH + H+ (R01775, EC 1.1.1.3). Catalysed by homoserine dehydrogenase: thrA.
* L-Homoserine <=> O-Succinyl-L-homoserine. Succinyl-CoA + L-Homoserine <=> CoA + O-Succinyl-L-homoserine (R01777, EC 2.3.1.46). Catalysed by homoserine O-acetyltransferase/O-succinyltransferase: metX (ebA2806).
* Androstenedione <=> Androsta-1,4-diene-3,17-dione. Androstenedione + Acceptor <=> Androsta-1,4-diene-3,17-dione + Reduced acceptor (R09884, EC 1.3.99.4). Catalysed by 3-oxosteroid 1-dehydrogenase: p2A2, p2A323.
* N-Succinyl-LL-2,6-diaminoheptanedioate <=> LL-2,6-Diaminoheptanedioate. N-Succinyl-LL-2,6-diaminoheptanedioate + H2O <=> Succinate + LL-2,6-Diaminoheptanedioate (R02734, EC 3.5.1.18). Catalysed by succinyl-diaminopimelate desuccinylase: ebA6388.
* LL-2,6-Diaminoheptanedioate <=> meso-2,6-Diaminoheptanedioate (R02735, EC 5.1.1.7). Catalysed by diaminopimelate epimerase: dapF (ebA3950).
* meso-2,6-Diaminoheptanedioate <=> L-Lysine. meso-2,6-Diaminoheptanedioate <=> L-Lysine + CO2 (R00451, EC 4.1.1.20). Catalysed by diaminopimelate decarboxylase: lysA (ebA2271), lysA (ebA4296).
* 4-Hydroxy-3-methoxy-benzaldehyde <=> Vanillate. 4-Hydroxy-3-methoxy-benzaldehyde + NAD+ + H2O <=> Vanillate + NADH + H+ (R05699, EC 1.2.1.67). Catalysed by vanillin dehydrogenase: pdh (ebA5381).
* L-Fuculose 1-phosphate <=> (S)-Lactaldehyde + Glycerone phosphate. L-Fuculose 1-phosphate <=> Glycerone phosphate + (S)-Lactaldehyde (R02262, EC 4.1.2.17). Catalysed by L-fuculose-phosphate aldolase: fucA (ebA3888).
* 3-Hydroxy-3-(4-methylpent-3-en-1-yl)glutaryl-CoA <=> 7-Methyl-3-oxo-6-octenoyl-CoA. 3-Hydroxy-3-(4-methylpent-3-en-1-yl)glutaryl-CoA <=> 7-Methyl-3-oxo-6-octenoyl-CoA + Acetate (R08090, EC 4.1.3.4). Catalysed by hydroxymethylglutaryl-CoA lyase: hmgL (ebA4662).
* 7-Methyl-3-oxo-6-octenoyl-CoA <=> 5-Methylhex-4-enoyl-CoA + Acetyl-CoA. 7-Methyl-3-oxo-6-octenoyl-CoA + CoA <=> 5-Methylhex-4-enoyl-CoA + Acetyl-CoA (R08091, EC 2.3.1.16). Catalysed by acetyl-CoA acyltransferase: ebA2314, ditO.
* (2E)-5-Methylhexa-2,4-dienoyl-CoA <=> 3-Hydroxy-5-methylhex-4-enoyl-CoA. (2E)-5-Methylhexa-2,4-dienoyl-CoA + H2O <=> 3-Hydroxy-5-methylhex-4-enoyl-CoA (R08093, EC 4.2.1.17). Catalysed by enoyl-CoA hydratase: c2A174, ech, paaF; 3-hydroxyacyl-CoA dehydrogenase / enoyl-CoA hydratase / 3-hydroxybutyryl-CoA epimerase: fadB.
* 3-Hydroxy-5-methylhex-4-enoyl-CoA <=> 5-Methyl-3-oxo-4-hexenoyl-CoA. 3-Hydroxy-5-methylhex-4-enoyl-CoA + NAD+ <=> 5-Methyl-3-oxo-4-hexenoyl-CoA + NADH + H+ (R08094, EC 1.1.1.35). Catalysed by 3-hydroxyacyl-CoA dehydrogenase / enoyl-CoA hydratase / 3-hydroxybutyryl-CoA epimerase: fadB.
* 5-Methyl-3-oxo-4-hexenoyl-CoA <=> 3-Methylcrotonyl-CoA. 5-Methyl-3-oxo-4-hexenoyl-CoA + CoA <=> 3-Methylcrotonyl-CoA + Acetyl-CoA (R08095, EC 2.3.1.16). Catalysed by acetyl-CoA acyltransferase: ebA2314, ditO.
* O-Phospho-L-serine <=> 3-Phosphonooxypyruvate. O-Phospho-L-serine + 2-Oxoglutarate <=> 3-Phosphonooxypyruvate + L-Glutamate (R04173, EC 2.6.1.52). Catalysed by phosphoserine aminotransferase: serC (ebA907).
* 2,3,4,5-Tetrahydrodipicolinate <=> (2S,4S)-4-Hydroxy-2,3,4,5-tetrahydrodipicolinate. 2,3,4,5-Tetrahydrodipicolinate + NAD+ + H2O <=> (2S,4S)-4-Hydroxy-2,3,4,5-tetrahydrodipicolinate + NADH + H+ (R04198, EC 1.17.1.8). Catalysed by 4-hydroxy-tetrahydrodipicolinate reductase: dapB (ebA4812).
* 2,3,4,5-Tetrahydrodipicolinate <=> (2S,4S)-4-Hydroxy-2,3,4,5-tetrahydrodipicolinate. 2,3,4,5-Tetrahydrodipicolinate + NADP+ + H2O <=> (2S,4S)-4-Hydroxy-2,3,4,5-tetrahydrodipicolinate + NADPH + H+ (R04199, EC 1.17.1.8). Catalysed by 4-hydroxy-tetrahydrodipicolinate reductase: dapB.
* 2,3,4,5-Tetrahydrodipicolinate <=> N-Succinyl-2-L-amino-6-oxoheptanedioate. Succinyl-CoA + 2,3,4,5-Tetrahydrodipicolinate + H2O <=> CoA + N-Succinyl-2-L-amino-6-oxoheptanedioate (R04365, EC 2.3.1.117). Catalysed by 2,3,4,5-tetrahydropyridine-2,6-dicarboxylate N-succinyltransferase: dapD (ebA6386).
* N-Succinyl-LL-2,6-diaminoheptanedioate <=> N-Succinyl-2-L-amino-6-oxoheptanedioate. N-Succinyl-LL-2,6-diaminoheptanedioate + 2-Oxoglutarate <=> N-Succinyl-2-L-amino-6-oxoheptanedioate + L-Glutamate (R04475, EC 2.6.1.17). Catalysed by acetylornithine/N-succinyldiaminopimelate aminotransferase: argD (ebA5095); N-succinyldiaminopimelate aminotransferase: dapC (ebA6385).
* Chloroacetaldehyde <=> Chloroacetic acid. Chloroacetaldehyde + NAD+ + H2O <=> Chloroacetic acid + NADH + H+ (R05286, EC 1.2.1.3). Catalysed by aldehyde dehydrogenase (NAD+): betB.
* Chloroacetic acid <=> Glycolate. Chloroacetic acid + H2O <=> Glycolate + Hydrochloric acid (R05287, EC 3.8.1.2). Catalysed by 2-haloacid dehalogenase: ebA812.
* trans-3-Chloro-2-propene-1-ol <=> trans-3-Chloroallyl aldehyde. trans-3-Chloro-2-propene-1-ol + NAD+ <=> trans-3-Chloroallyl aldehyde + NADH + H+ (R05233, EC 1.1.1.1). Catalysed by S-(hydroxymethyl)glutathione dehydrogenase / alcohol dehydrogenase: fdhG; alcohol dehydrogenase: adhB.
* trans-3-Chloroallyl aldehyde <=> trans-3-Chloroacrylic acid. trans-3-Chloroallyl aldehyde + H2O <=> trans-3-Chloroacrylic acid + 2 H+ (R05237, EC 1.2.1.3). Catalysed by aldehyde dehydrogenase (NAD+): betB.
* cis-3-Chloro-2-propene-1-ol <=> cis-3-Chloroallyl aldehyde. cis-3-Chloro-2-propene-1-ol + NAD+ <=> cis-3-Chloroallyl aldehyde + NADH + H+ (R05234, EC 1.1.1.1). Catalysed by S-(hydroxymethyl)glutathione dehydrogenase / alcohol dehydrogenase: fdhG; alcohol dehydrogenase: adhB.
* cis-3-Chloroallyl aldehyde <=> cis-3-Chloroacrylic acid. cis-3-Chloroallyl aldehyde + H2O <=> cis-3-Chloroacrylic acid + 2 H+ (R05238, EC 1.2.1.3). Catalysed by aldehyde dehydrogenase (NAD+): betB.
* (S)-1-Phenylethanol <=> Acetophenone. (S)-1-Phenylethanol + NAD+ <=> Acetophenone + NADH + H+ (R05352, EC 1.1.1.311). Catalysed by (S)-1-phenylethanol dehydrogenase: ped (c1A58).
* Acetophenone <=> 3-Oxo-3-phenylpropanoate. 2 ATP + Acetophenone + HCO3- + H2O + H+ <=> 2 ADP + 2 Orthophosphate + 3-Oxo-3-phenylpropanoate (R05453, EC 6.4.1.8). Catalysed by acetophenone carboxylase: apc4 (c1A100), apc3 (c1A102), apc1 (c1A105), apc2 (c1A200), apc5 (c1A97).
* 3-Oxo-3-phenylpropanoate <=> Benzoylacetyl-CoA. 3-Oxo-3-phenylpropanoate + CoA + ATP <=> Diphosphate + Benzoylacetyl-CoA + AMP (R05452, EC 6.2.1.-). Catalysed by benzoylacetate-CoA ligase: bal (c1A95).
* Benzoylacetyl-CoA <=> Benzoyl-CoA. Benzoylacetyl-CoA + CoA <=> Benzoyl-CoA + Acetyl-CoA (R05506, EC 2.3.1.16). Catalysed by acetyl-CoA acyltransferase: ebA2314, ditO.
* 3-(3-Hydroxyphenyl)propanoic acid <=> 3-(2,3-Dihydroxyphenyl)propanoate. 3-(3-Hydroxyphenyl)propanoic acid + Oxygen + NADH + H+ <=> 3-(2,3-Dihydroxyphenyl)propanoate + H2O + NAD+ (R06786, EC 1.14.13.127). Catalysed by 3-(3-hydroxy-phenyl)propionate hydroxylase: ebA3297.
* Ferulate <=> Feruloyl-CoA. Ferulate + CoA + ATP <=> Feruloyl-CoA + Products of ATP breakdown (R05744, EC 6.2.1.34). Catalysed by trans-feruloyl-CoA synthase: ebA5317.
* Ethylbenzene <=> (S)-1-Phenylethanol. Ethylbenzene + H2O + Acceptor <=> (S)-1-Phenylethanol + Reduced acceptor (R05745, EC 1.17.99.2). Catalysed by ethylbenzene hydroxylase subunit alpha: ebdA (c1A65); ethylbenzene hydroxylase subunit beta: ebdB (c1A63); ethylbenzene hydroxylase subunit gamma: ebdC (c1A62).
* 1-Hydroxymethylnaphthalene <=> 1-Naphthaldehyde. 1-Hydroxymethylnaphthalene + NAD+ <=> 1-Naphthaldehyde + NADH + H+ (R06917, EC 1.1.1.1). Catalysed by S-(hydroxymethyl)glutathione dehydrogenase / alcohol dehydrogenase: fdhG; alcohol dehydrogenase: adhB.
* (2-Naphthyl)methanol <=> 2-Naphthaldehyde. (2-Naphthyl)methanol + NAD+ <=> 2-Naphthaldehyde + NADH + H+ (R06927, EC 1.1.1.1). Catalysed by S-(hydroxymethyl)glutathione dehydrogenase / alcohol dehydrogenase: fdhG; alcohol dehydrogenase: adhB.
* Trinitrotoluene <=> 4-Hydroxylamino-2,6-dinitrotoluene. Trinitrotoluene + 2 NADPH + 2 H+ <=> 4-Hydroxylamino-2,6-dinitrotoluene + 2 NADP+ + H2O (R08014, EC 1.-.-.-). Catalysed by N-ethylmaleimide reductase: nemA (ebA3561).
* 2,4-Diamino-6-nitrotoluene <=> 2,4-Diamino-6-hydroxylaminotoluene (R08034, EC 1.12.99.6). Catalysed by anaerobic carbon-monoxide dehydrogenase iron sulfur subunit: Iron-sulfur cluster-binding protein; uptake hydrogenase large subunit: ebA1702.
* Trinitrotoluene <=> 4-Hydroxylamino-2,6-dinitrotoluene. Trinitrotoluene + 2 NADH + 2 H+ <=> 4-Hydroxylamino-2,6-dinitrotoluene + 2 NAD+ + H2O (R08017, EC 1.-.-.-). Catalysed by N-ethylmaleimide reductase: nemA.
* Trinitrotoluene <=> 2-Hydroxylamino-4,6-dinitrotoluene. Trinitrotoluene + 2 NADH + 2 H+ <=> 2-Hydroxylamino-4,6-dinitrotoluene + 2 NAD+ + H2O (R08042, EC 1.-.-.-). Catalysed by N-ethylmaleimide reductase: nemA.
* Gallate <=> 1,2,3-Trihydroxybenzene. Gallate <=> 1,2,3-Trihydroxybenzene + CO2 (R03247, EC 4.1.1.59). Catalysed by gallate decarboxylase subunit C: ubiD_R (p2A109), ubiD_R (p2A133).
* 3,4-Didehydroadipyl-CoA semialdehyde <=> 3,4-Didehydroadipyl-CoA. 3,4-Didehydroadipyl-CoA semialdehyde + NADP+ + H2O <=> 3,4-Didehydroadipyl-CoA + NADPH + H+ (R09554, EC 1.2.1.77). Catalysed by 3,4-dehydroadipyl-CoA semialdehyde dehydrogenase: boxZ (ebA2759).
* 2,4-Dimethylphenol <=> 4-Hydroxy-3-methylbenzaldehyde. 2,4-Dimethylphenol + 4 Oxidized azurin + H2O <=> 4-Hydroxy-3-methylbenzaldehyde + 4 Reduced azurin + 4 H+ (R11194, EC 1.17.9.1). Catalysed by 4-cresol dehydrogenase (hydroxylating) flavoprotein subunit: ebA310, pchF, ebA5380; 4-cresol dehydrogenase (hydroxylating) cytochrome subunit: pchC.
* 4-Hydroxy-3-methylbenzaldehyde <=> 4-Hydroxy-3-methylbenzoate. 4-Hydroxy-3-methylbenzaldehyde + NADP+ + H2O <=> 4-Hydroxy-3-methylbenzoate + NADPH + H+ (R11195, EC 1.2.1.96). Catalysed by 4-hydroxybenzaldehyde dehydrogenase (NADP+): pchA.
* 3,24-Dioxocholest-4-en-26-oyl-CoA <=> 3-Oxochol-4-en-24-oyl-CoA. 3,24-Dioxocholest-4-en-26-oyl-CoA + CoA <=> 3-Oxochol-4-en-24-oyl-CoA + Propanoyl-CoA (R13467, EC 2.3.1.16). Catalysed by acetyl-CoA acyltransferase: ebA2314, ditO.
* 3,22-Dioxochol-4-en-24-oyl-CoA <=> 3-Oxopregnene-20-carboxyl-CoA. 3,22-Dioxochol-4-en-24-oyl-CoA + CoA <=> 3-Oxopregnene-20-carboxyl-CoA + Acetyl-CoA (R13471, EC 2.3.1.16). Catalysed by acetyl-CoA acyltransferase: ebA2314, ditO.
* 3-[(3aS,4S,5R,7aS)-5-Hydroxy-7a-methyl-1-oxooctahydro-1H-inden-4-yl]-3-oxopropanoyl-CoA <=> (3aS,4S,5R,7aS)-5-Hydroxy-7a-methyl-1-oxooctahydro-1H-indene-4-carboxyl-CoA + Acetyl-CoA. 3-[(3aS,4S,5R,7aS)-5-Hydroxy-7a-methyl-1-oxooctahydro-1H-inden-4-yl]-3-oxopropanoyl-CoA + CoA <=> (3aS,4S,5R,7aS)-5-Hydroxy-7a-methyl-1-oxooctahydro-1H-indene-4-carboxyl-CoA + Acetyl-CoA (R13479, EC 2.3.1.16). Catalysed by acetyl-CoA acyltransferase: ebA2314, ditO.
* 9-Carboxy-6-methyl-3,7-dioxononanoyl-CoA <=> 7-Carboxy-4-methyl-5-oxoheptanoyl-CoA. 9-Carboxy-6-methyl-3,7-dioxononanoyl-CoA + CoA <=> 7-Carboxy-4-methyl-5-oxoheptanoyl-CoA + Acetyl-CoA (R13483, EC 2.3.1.16). Catalysed by acetyl-CoA acyltransferase: ebA2314, ditO.

Other genes on the map:
* caiB (ebA3792): predicted acyl-CoA transferase [K01796; EC 5.1.99.4]
* ebA5643: Acyl-CoA transferase, family III [K01796; EC 5.1.99.4]
* fdx (ebB229): 2Fe-2S ferredoxin involved in the assembly of Fe-S clusters [K04755]
* bssB (c2A305): beta-Subunit of benzylsuccinate synthase [K29040; EC 4.1.99.11]
* bssC (c2A303): gamma-Subunit of benzylsuccinate synthase [K29041; EC 4.1.99.11]

Modules complete in this genome:
* Toluene degradation, anaerobic, toluene => benzoyl-CoA (M00418)
* Pentose phosphate pathway, non-oxidative phase, fructose-6P => ribose-5P (M00007)
* Denitrification, nitrate => nitrogen (M00529)
* Benzoate degradation, cyclohexanecarboxylic acid =>pimeloyl-CoA (M00540)
* Benzoyl-CoA degradation, benzoyl-CoA => 3-hydroxypimeloyl-CoA (M00541)
* Assimilatory nitrate reduction, nitrate => ammonia (M00531)
* Phosphate acetyltransferase-acetate kinase pathway, acetyl-CoA => acetate (M00579)
* CAM (Crassulacean acid metabolism), dark (M00168)

Related pathways:
* Glycolysis / Gluconeogenesis; Citrate cycle (TCA cycle); Pentose phosphate pathway; Fructose and mannose metabolism; Ascorbate and aldarate metabolism; Purine metabolism; Glycine, serine and threonine metabolism; Lysine biosynthesis; Lysine degradation; Tyrosine metabolism; Phenylalanine metabolism; Benzoate degradation; Inositol phosphate metabolism; Pyruvate metabolism; Xylene degradation; Toluene degradation; Chloroalkane and chloroalkene degradation; Naphthalene degradation; Aminobenzoate degradation; Glyoxylate and dicarboxylate metabolism; Nitrotoluene degradation; Ethylbenzene degradation; Methane metabolism; Carbon fixation by Calvin cycle; Other carbon fixation pathways; Vitamin B6 metabolism; Nicotinate and nicotinamide metabolism; Pinene, camphor and geraniol degradation; Nitrogen metabolism; Sulfur metabolism; Caprolactam degradation
